Path2Models BMID000000141844: Arachidonic acid metabolism
Organism: Thermovibrio ammonificans (strain DSM 15698 / JCM 12110 / HB-1)
1 reaction and 2 genes.
The model assigns no subsystems; reactions are grouped by the KEGG pathway of their KEGG reaction, so a group may be only a fragment of its pathway. Arrows are two-way because the pipeline did not curate directions.

1. (5-Glutamyl)-peptide:amino-acid 5-glutamyltransferase (MNXR59551_i), EC 2.3.2.2
   H(+) + an L-amino acid + leukotriene C4 ⇌ 5-L-glutamyl amino acid + leukotriene D4  (intracellular)
   Genes: Theam_0649 or MetaCyc_GI3X_668_MONOMER